Cardiolipin Biosynthesis CL(12:0/i-14:0/15:0/i-18:0) (SMP0267934)

Organism: Mus musculus
Category: Metabolite Pathway / Metabolic

Description
Cardiolipin (CL) is an important component of the inner mitochondrial membrane where it constitutes about 20% of the total lipid composition. It is essential for the optimal function of numerous enzymes that are involved in mitochondrial energy metabolism (Wikipedia). Cardiolipin biosynthesis occurs mainly in the mitochondria, but there also exists an alternative synthesis route for CDP-diacylglycerol that takes place in the endoplasmic reticulum. This second route may supplement this pathway. All membrane-localized enzymes are coloured dark green in the image. First, dihydroxyacetone phosphate (or glycerone phosphate) from glycolysis is used by the cytosolic enzyme glycerol-3-phosphate dehydrogenase [NAD(+)] to synthesize sn-glycerol 3-phosphate. Second, the mitochondrial outer membrane enzyme glycerol-3-phosphate acyltransferase esterifies an acyl-group to the sn-1 position of sn-glycerol 3-phosphate to form 1-acyl-sn-glycerol 3-phosphate (lysophosphatidic acid or LPA). Third, the enzyme 1-acyl-sn-glycerol-3-phosphate acyltransferase converts LPA into phosphatidic acid (PA or 1,2-diacyl-sn-glycerol 3-phosphate) by esterifying an acyl-group to the sn-2 position of the glycerol backbone. PA is then transferred to the inner mitochondrial membrane to continue cardiolipin synthesis. Fourth, magnesium-dependent phosphatidate cytidylyltransferase catalyzes the conversion of PA into CDP-diacylglycerol. Fifth, CDP-diacylglycerol--glycerol-3-phosphate 3-phosphatidyltransferase synthesizes phosphatidylglycerophosphate (PGP). Sixth, phosphatidylglycerophosphatase and protein-tyrosine phosphatase dephosphorylates PGP to form phosphatidylglycerol (PG). Last, cardiolipin synthase catalyzes the synthesis of cardiolipin by transferring a phosphatidyl group from a second CDP-diacylglycerol to PG. It requires a divalent metal cation cofactor.

References
PMID 3027100, PMID 3755721, PMID 3015943, PMID 1721057, PMID 16682971, PMID 16141072